One subsystem of MAGs_co_8030 (ParkinsonLab/ChickenGIT_modeling), a genome-scale metabolic model of an organism or community that the file does not name: 6 reactions and 2 genes.

1. 4-Coumarate:CoA ligase (AMP-forming), EC 6.2.1.12
   ATP + CoA + 4-Coumarate => H+ + PPi + AMP + 4-Coumaroyl-CoA  (cytosol)
   Genes: MAGs_co_8030_fna27_17243_15177

2. Caffeate:CoA ligase (AMP-forming), EC 6.2.1.12
   ATP + CoA + Caffeate => H+ + PPi + AMP + Caffeoyl-CoA  (cytosol)
   Genes: MAGs_co_8030_fna27_17243_15177

3. Ferulate:CoA ligase (AMP-forming), EC 6.2.1.34
   ATP + CoA + Ferulate => H+ + PPi + AMP + Feruloyl-CoA  (cytosol)
   Genes: MAGs_co_8030_fna27_17243_15195

4. Sinapate:CoA ligase (AMP-forming), EC 6.2.1.12
   ATP + CoA + Sinapate => H+ + PPi + AMP + Sinapoyl-CoA  (cytosol)
   Genes: MAGs_co_8030_fna27_17243_15177

5. trans-Cinnamate:CoA ligase (AMP-forming), EC 6.2.1.12
   ATP + CoA + (E)-Cinnamate => H+ + PPi + AMP + Cinnamoyl-CoA  (cytosol)
   Genes: MAGs_co_8030_fna27_17243_15177

6. 4-coumarate:CoA ligase (AMP-forming), EC 6.2.1.12
   ATP + CoA + 5-Hydroxyferulate => PPi + AMP + 5-Hydroxyferuloyl-CoA  (cytosol)
   Genes: MAGs_co_8030_fna27_17243_15177

Genes: MAGs_co_8030_fna27_17243_15177, MAGs_co_8030_fna27_17243_15195

Subsystem: 4-coumarate degradation (anaerobic)